eciCW773-isozyme (HanhanXioyoge/ECOMAP): Reactions with no subsystem (part 3 of 3)
Organism: Corynebacterium glutamicum ATCC 13032
509 reactions and 257 genes.

329. dihydropteroate synthase, EC 2.5.1.15
   4-Aminobenzoate + 6-hydroxymethyl-dihydropterin pyrophosphate + 75.8741 prot_pool => Dihydropteroate + Diphosphate  (cytosol)
   Genes: Cgl1111

330. dihydropteroate synthase, EC 2.5.1.15
   4-Aminobenzoate + 6-hydroxymethyl-dihydropterin pyrophosphate + 73.9551 prot_pool => Dihydropteroate + Diphosphate  (cytosol)
   Genes: Cgl2694

331. dimethylallyltranstransferase, EC 2.5.1.1
   Dimethylallyl diphosphate + Isopentenyl diphosphate + 10.8646 prot_pool => Geranyl diphosphate + Diphosphate  (cytosol)
   Genes: Cgl0626

332. geranyltranstransferase, EC 2.5.1.10
   Geranyl diphosphate + Isopentenyl diphosphate + 0.274738 prot_pool => Farnesyl diphosphate + Diphosphate  (cytosol)
   Genes: Cgl0626

333. geranyltranstransferase, EC 2.5.1.10
   Geranyl diphosphate + Isopentenyl diphosphate + 0.303934 prot_pool => Farnesyl diphosphate + Diphosphate  (cytosol)
   Genes: Cgl2528

334. dimethylallyltranstransferase, EC 2.5.1.1
   Dimethylallyl diphosphate + Isopentenyl diphosphate + 10.1407 prot_pool => Geranyl diphosphate + Diphosphate  (cytosol)
   Genes: Cgl2172

335. fatty-acid-CoA ligase (decanoate transport via vectoral Co-A coupling), EC 6.2.1.3
   ATP [cytosol] + CoA [cytosol] + Decanoate (n-C10:0) [extracellular space] + H+ [extracellular space] + 1242.8 prot_pool [cytosol] => AMP [cytosol] + Decanoyl-CoA (n-C10:0CoA) [cytosol] + H+ [cytosol] + Diphosphate [cytosol]
   Genes: Cgl0400 and Cgl2296

336. fatty-acid-CoA ligase (dodecanoate transport via vectoral Co-A coupling), EC 6.2.1.3
   ATP [cytosol] + CoA [cytosol] + Dodecanoate (n-C12:0) [extracellular space] + H+ [extracellular space] + 1242.8 prot_pool [cytosol] => AMP [cytosol] + Dodecanoyl-CoA (n-C12:0CoA) [cytosol] + H+ [cytosol] + Diphosphate [cytosol]
   Genes: Cgl0400 and Cgl2296

337. fatty-acid-CoA ligase (tetradecanoate transport via vectoral Co-A coupling), EC 6.2.1.3
   ATP [cytosol] + CoA [cytosol] + H+ [extracellular space] + tetradecanoate (n-C14:0) [extracellular space] + 1242.8 prot_pool [cytosol] => AMP [cytosol] + H+ [cytosol] + Diphosphate [cytosol] + Tetradecanoyl-CoA (n-C14:0CoA) [cytosol]
   Genes: Cgl0400 and Cgl2296

338. fatty-acid-CoA ligase (tetradecenoate transport via vectoral Co-A coupling), EC 6.2.1.3
   ATP [cytosol] + CoA [cytosol] + H+ [extracellular space] + tetradecenoate (n-C14:1) [extracellular space] + 1242.8 prot_pool [cytosol] => AMP [cytosol] + H+ [cytosol] + Diphosphate [cytosol] + Tetradecenoyl-CoA (n-C14:1CoA) [cytosol]
   Genes: Cgl0400 and Cgl2296

339. fatty-acid-CoA ligase (hexadecanoate transport via vectoral Co-A coupling), EC 6.2.1.3
   ATP [cytosol] + CoA [cytosol] + H+ [extracellular space] + Hexadecanoate (n-C16:0) [extracellular space] + 1242.8 prot_pool [cytosol] => AMP [cytosol] + H+ [cytosol] + Palmitoyl-CoA (n-C16:0CoA) [cytosol] + Diphosphate [cytosol]
   Genes: Cgl0400 and Cgl2296

340. fatty-acid-CoA ligase (hexadecenoate transport via vectoral Co-A coupling), EC 6.2.1.3
   ATP [cytosol] + CoA [cytosol] + H+ [extracellular space] + Hexadecenoate (n-C16:1) [extracellular space] + 1242.8 prot_pool [cytosol] => AMP [cytosol] + H+ [cytosol] + Hexadecenoyl-CoA (n-C16:1CoA) [cytosol] + Diphosphate [cytosol]
   Genes: Cgl0400 and Cgl2296

341. fatty-acid-CoA ligase (octadecanoate transport via vectoral Co-A coupling), EC 6.2.1.3
   ATP [cytosol] + CoA [cytosol] + H+ [extracellular space] + octadecanoate (n-C18:0) [extracellular space] + 1242.8 prot_pool [cytosol] => AMP [cytosol] + H+ [cytosol] + Diphosphate [cytosol] + Stearoyl-CoA (n-C18:0CoA) [cytosol]
   Genes: Cgl0400 and Cgl2296

342. fatty-acid-CoA ligase (octadecenoate transport via vectoral Co-A coupling), EC 6.2.1.3
   ATP [cytosol] + CoA [cytosol] + H+ [extracellular space] + octadecenoate (n-C18:1) [extracellular space] + 1242.8 prot_pool [cytosol] => AMP [cytosol] + H+ [cytosol] + Octadecenoyl-CoA (n-C18:1CoA) [cytosol] + Diphosphate [cytosol]
   Genes: Cgl0400 and Cgl2296

343. fatty-acid-CoA ligase (hexanoate transport via vectoral Co-A coupling), EC 6.2.1.3
   ATP [cytosol] + CoA [cytosol] + H+ [extracellular space] + Hexanoate (n-C6:0) [extracellular space] + 1242.8 prot_pool [cytosol] => AMP [cytosol] + H+ [cytosol] + Hexanoyl-CoA (n-C6:0CoA) [cytosol] + Diphosphate [cytosol]
   Genes: Cgl0400 and Cgl2296

344. fatty-acid-CoA ligase (octanoate transport via vectoral Co-A coupling), EC 6.2.1.3
   ATP [cytosol] + CoA [cytosol] + H+ [extracellular space] + octanoate (n-C8:0) [extracellular space] + 1242.8 prot_pool [cytosol] => AMP [cytosol] + H+ [cytosol] + Octanoyl-CoA (n-C8:0CoA) [cytosol] + Diphosphate [cytosol]
   Genes: Cgl0400 and Cgl2296

345. beta-fructofuranosidase, EC 3.2.1.26
   H2O + Sucrose 6-phosphate + 1.81823e-06 prot_pool => D-Fructose + D-Glucose 6-phosphate  (cytosol)
   Genes: Cgl2643

346. mannitol 2-dehydrogenase, EC 1.1.1.67
   D-Fructose + H+ + NADH + 0.085446 prot_pool => D-Mannitol + NAD+  (cytosol)
   Genes: Cgl0109

347. beta-fructofuranosidase, EC 3.2.1.26
   H2O + Sucrose 6-phosphate + 2.07747e-06 prot_pool => D-Fructose + D-Glucose 6-phosphate  (cytosol)
   Genes: Cgl1116

348. glycogen phosphorylase, EC 2.4.1.1
   branching glycogen + Phosphate + 0.506606 prot_pool => D-Glucose 1-phosphate  (cytosol)
   Genes: Cgl1308

349. UTP-glucose-1-phosphate uridylyltransferase (irreversible), EC 2.7.7.9
   D-Glucose 1-phosphate + H+ + UTP + 0.0980695 prot_pool => Diphosphate + UDPglucose  (cytosol)
   Genes: Cgl0367

350. UTP-glucose-1-phosphate uridylyltransferase (irreversible) (reversible), EC 2.7.7.9
   Diphosphate + UDPglucose + 1.44309 prot_pool => D-Glucose 1-phosphate + H+ + UTP  (cytosol)
   Genes: Cgl0367

351. UTP-glucose-1-phosphate uridylyltransferase (irreversible), EC 2.7.7.9
   D-Glucose 1-phosphate + H+ + UTP + 0.0950283 prot_pool => Diphosphate + UDPglucose  (cytosol)
   Genes: Cgl0882

352. UTP-glucose-1-phosphate uridylyltransferase (irreversible) (reversible), EC 2.7.7.9
   Diphosphate + UDPglucose + 1.39834 prot_pool => D-Glucose 1-phosphate + H+ + UTP  (cytosol)
   Genes: Cgl0882

353. UDPglucose 6-dehydrogenase, EC 1.1.1.22
   H2O + 2 NAD+ + UDPglucose + 101.949 prot_pool => 3 H+ + 2 NADH + UDP-D-glucuronate  (cytosol)
   Genes: Cgl0360

354. UDPglucose 6-dehydrogenase, EC 1.1.1.22
   H2O + 2 NAD+ + UDPglucose + 111.548 prot_pool => 3 H+ + 2 NADH + UDP-D-glucuronate  (cytosol)
   Genes: Cgl2847

355. UDPglucose pyrophosphohydrolase, EC 3.6.1.45
   H2O + UDPglucose + 14.386 prot_pool => D-Glucose 1-phosphate + 2 H+ + UMP  (cytosol)
   Genes: Cgl0276

356. UDPglucose pyrophosphohydrolase, EC 3.6.1.45
   H2O + UDPglucose + 25.6083 prot_pool => D-Glucose 1-phosphate + 2 H+ + UMP  (cytosol)
   Genes: Cgl2922

357. glycogen phosphorylase, EC 2.4.1.1
   branching glycogen + Phosphate + 0.52203 prot_pool => D-Glucose 1-phosphate  (cytosol)
   Genes: Cgl2087

358. glycogen phosphorylase, EC 2.4.1.1
   Glycogen + Phosphate + 0.506606 prot_pool => D-Glucose 1-phosphate  (cytosol)
   Genes: Cgl1308

359. glycogen phosphorylase, EC 2.4.1.1
   Glycogen + Phosphate + 0.52203 prot_pool => D-Glucose 1-phosphate  (cytosol)
   Genes: Cgl2087

360. gluconokinase, EC 2.7.1.12
   ATP + D-Gluconate + 0.540058 prot_pool => 6-Phospho-D-gluconate + ADP + H+  (cytosol)
   Genes: Cgl2485

361. gluconokinase, EC 2.7.1.12
   ATP + D-Gluconate + 1.57213 prot_pool => 6-Phospho-D-gluconate + ADP + H+  (cytosol)
   Genes: Cgl3008

362. GSNHYDROLASE, EC 3.2.2.8
   Guanosine + H2O + 1748.91 prot_pool => Guanine + D-Ribose  (cytosol)
   Genes: Cgl1143

363. GSNHYDROLASE, EC 3.2.2.8
   Guanosine + H2O + 1426.39 prot_pool => Guanine + D-Ribose  (cytosol)
   Genes: Cgl1144

364. guanosine-5'-triphosphate,3'-diphosphate diphosphatase, EC 3.6.1.40
   Guanosine 3'-diphosphate 5'-triphosphate + H2O + 8.77854 prot_pool => H+ + Phosphate + Guanosine 3',5'-bis(diphosphate)  (cytosol)
   Genes: Cgl0977

365. guanosine-5'-triphosphate,3'-diphosphate diphosphatase, EC 3.6.1.40
   Guanosine 3'-diphosphate 5'-triphosphate + H2O + 3.06313 prot_pool => H+ + Phosphate + Guanosine 3',5'-bis(diphosphate)  (cytosol)
   Genes: Cgl0373

366. dihydroxyacetone phosphate phosphatase
   Dihydroxyacetone + Phosphate => Dihydroxyacetone phosphate + H2O  (cytosol)

367. dihydroxyacetone phosphate phosphatase2
   ATP + Dihydroxyacetone => ADP + Dihydroxyacetone phosphate  (cytosol)

368. HSST_2
   L-Homoserine + Succinyl-CoA => CoA + O-Succinyl-L-homoserine  (cytosol)

369. hypoxanthine phosphoribosyltransferase (Hypoxanthine), EC 2.4.2.8
   Hypoxanthine + 5-Phospho-alpha-D-ribose 1-diphosphate + 0.126103 prot_pool => IMP + Diphosphate  (cytosol)
   Genes: Cgl2698

370. IMP dehydrogenase, EC 1.1.1.205
   H2O + IMP + NAD+ + 11.1868 prot_pool => H+ + NADH + Xanthosine 5'-phosphate  (cytosol)
   Genes: Cgl0603

371. IMP dehydrogenase, EC 1.1.1.205
   H2O + IMP + NAD+ + 2.08443 prot_pool => H+ + NADH + Xanthosine 5'-phosphate  (cytosol)
   Genes: Cgl0604

372. IMP dehydrogenase, EC 1.1.1.205
   H2O + IMP + NAD+ + 2.66347 prot_pool => H+ + NADH + Xanthosine 5'-phosphate  (cytosol)
   Genes: Cgl2679

373. hypoxanthine phosphoribosyltransferase (Hypoxanthine), EC 2.4.2.8
   Hypoxanthine + 5-Phospho-alpha-D-ribose 1-diphosphate + 0.0660056 prot_pool => IMP + Diphosphate  (cytosol)
   Genes: Cgl1468

374. Isoleucyl-tRNA synthetase, EC 6.1.1.5
   ATP + L-Isoleucine + tRNA(Ile) + 0.405625 prot_pool => AMP + L-Isoleucyl-tRNA(Ile) + Diphosphate  (cytosol)
   Genes: Cgl2148 and cgtRNA_3528

375. Isoleucyl-tRNA synthetase, EC 6.1.1.5
   ATP + L-Isoleucine + tRNA(Ile) => AMP + L-Isoleucyl-tRNA(Ile) + Diphosphate  (cytosol)
   Genes: cgtRNA_2531

376. indoleglycerol phosphate synthetase, EC 4.1.1.48
   1-(2-Carboxyphenylamino)-1-deoxy-D-ribulose 5-phosphate + 1.26319 prot_pool => C'-(3-Indolyl)-glycerol 3-phosphate + CO2 + H2O  (cytosol)
   Genes: Cgl3033

377. Leucyl-tRNA synthetase, EC 6.1.1.4
   ATP + L-Leucine + tRNA(Leu) + 0.173455 prot_pool => AMP + L-Leucyl-tRNA(Leu) + Diphosphate  (cytosol)
   Genes: Cgl3018 and cgtRNA_3533

378. Leucyl-tRNA synthetase, EC 6.1.1.4
   ATP + L-Leucine + tRNA(Leu) => AMP + L-Leucyl-tRNA(Leu) + Diphosphate  (cytosol)
   Genes: cgtRNA_3551

379. Leucyl-tRNA synthetase, EC 6.1.1.4
   ATP + L-Leucine + tRNA(Leu) => AMP + L-Leucyl-tRNA(Leu) + Diphosphate  (cytosol)
   Genes: cgtRNA_3558

380. Leucyl-tRNA synthetase, EC 6.1.1.4
   ATP + L-Leucine + tRNA(Leu) => AMP + L-Leucyl-tRNA(Leu) + Diphosphate  (cytosol)
   Genes: cgtRNA_3560

381. Leucyl-tRNA synthetase, EC 6.1.1.4
   ATP + L-Leucine + tRNA(Leu) => AMP + L-Leucyl-tRNA(Leu) + Diphosphate  (cytosol)
   Genes: cgtRNA_3561

382. Leucyl-tRNA synthetase, EC 6.1.1.4
   ATP + L-Leucine + tRNA(Leu) => AMP + L-Leucyl-tRNA(Leu) + Diphosphate  (cytosol)
   Genes: cgtRNA_3579

383. 3-mercaptopyruvate sulfurtransferase, EC 2.8.1.2
   Hydrogen cyanide + Mercaptopyruvate + 0.00175214 prot_pool => H+ + Pyruvate + Thiocyanate  (cytosol)
   Genes: Cgl0701

384. 3-mercaptopyruvate sulfurtransferase, EC 2.8.1.2
   Hydrogen cyanide + Mercaptopyruvate + 0.00159547 prot_pool => H+ + Pyruvate + Thiocyanate  (cytosol)
   Genes: Cgl1424

385. 3-mercaptopyruvate sulfurtransferase, EC 2.8.1.2
   Hydrogen cyanide + Mercaptopyruvate + 0.00137189 prot_pool => H+ + Pyruvate + Thiocyanate  (cytosol)
   Genes: Cgl2776

386. malic enzyme (NAD), EC 1.1.1.38
   L-Malate + NAD+ + 0.0806197 prot_pool => CO2 + NADH + Pyruvate  (cytosol)
   Genes: Cgl0234

387. malic enzyme (NAD), EC 1.1.1.38
   L-Malate + NAD+ + 0.0874637 prot_pool => CO2 + NADH + Pyruvate  (cytosol)
   Genes: Cgl3007

388. L-methionine-S-oxide reductase, EC 1.8.4.5
   L-Methionine Sulfoxide + Reduced thioredoxin + 0.0505742 prot_pool => H2O + L-Methionine + Oxidized thioredoxin  (cytosol)
   Genes: Cgl3091

389. Methionyl-tRNA synthetase, EC 6.1.1.10
   ATP + L-Methionine + tRNA(Met) + 0.751322 prot_pool => AMP + L-Methionyl-tRNA (Met) + Diphosphate  (cytosol)
   Genes: Cgl0893 and cgtRNA_3545

390. Methionyl-tRNA formyltransferase, EC 2.1.2.9
   10-Formyltetrahydrofolate + L-Methionyl-tRNA (Met) + 0.224833 prot_pool => N-Formylmethionyl-tRNA + H+ + 5,6,7,8-Tetrahydrofolate  (cytosol)
   Genes: Cgl1600

391. Methionyl-tRNA formyltransferase, EC 2.1.2.9
   10-Formyltetrahydrofolate + L-Methionyl-tRNA (Met) + 0.452604 prot_pool => N-Formylmethionyl-tRNA + H+ + 5,6,7,8-Tetrahydrofolate  (cytosol)
   Genes: Cgl0893

392. Methionyl-tRNA synthetase, EC 6.1.1.10
   ATP + L-Methionine + tRNA(Met) => AMP + L-Methionyl-tRNA (Met) + Diphosphate  (cytosol)
   Genes: cgtRNA_3547

393. Methionyl-tRNA synthetase, EC 6.1.1.10
   ATP + L-Methionine + tRNA(Met) => AMP + L-Methionyl-tRNA (Met) + Diphosphate  (cytosol)
   Genes: cgtRNA_3548

394. Methionyl-tRNA synthetase, EC 6.1.1.10
   ATP + L-Methionine + tRNA(Met) => AMP + L-Methionyl-tRNA (Met) + Diphosphate  (cytosol)
   Genes: cgtRNA_3570

395. L-methionine-S-oxide reductase, EC 1.8.4.5
   L-Methionine Sulfoxide + Reduced thioredoxin + 1.24264 prot_pool => H2O + L-Methionine + Oxidized thioredoxin  (cytosol)
   Genes: Cgl2926

396. molybdenum cofactor synthase
   2 H+ + Molybdate + Adenylated molybdopterin + 4.73622 prot_pool => AMP + Cu2+ + H2O + Molybdenum cofactor  (cytosol)
   Genes: Cgl0212

397. IONS
   0.54282 Calcium + 0.54282 Chloride + 0.002624 Co2+ + 0.073913 Cu2+ + 0.70023 Fe2+ + 0.81422 Fe3+ + 20.3556 potassium + 0.90469 magnesium + 0.072104 Mn2+ + 0.033655 nickel + 0.45235 Sulfate + 0.035554 Zinc => ions  (cytosol)

398. bis-molybdenum cofactor synthase
   Molybdenum cofactor + Adenylated molybdopterin + 4.73622 prot_pool => AMP + Bis-molybdenum cofactor + Cu2+  (cytosol)
   Genes: Cgl0212

399. bis-molybdenum cofactor synthase
   Molybdenum cofactor + Adenylated molybdopterin + 4.909 prot_pool => AMP + Bis-molybdenum cofactor + Cu2+  (cytosol)
   Genes: Cgl0883

400. bis-molybdenum cofactor synthase
   Molybdenum cofactor + Adenylated molybdopterin + 4.67067 prot_pool => AMP + Bis-molybdenum cofactor + Cu2+  (cytosol)
   Genes: Cgl1196

401. molybdenum cofactor synthase
   2 H+ + Molybdate + Adenylated molybdopterin + 4.909 prot_pool => AMP + Cu2+ + H2O + Molybdenum cofactor  (cytosol)
   Genes: Cgl0883

402. molybdenum cofactor synthase
   2 H+ + Molybdate + Adenylated molybdopterin + 4.67067 prot_pool => AMP + Cu2+ + H2O + Molybdenum cofactor  (cytosol)
   Genes: Cgl1196

403. malonate-semialdehyde dehydrogenase, EC 1.2.1.18
   CoA + Malonate semialdehyde + NAD+ + 1.95424 prot_pool => Acetyl-CoA + CO2 + NADH  (cytosol)
   Genes: Cgl0160

404. malonate-semialdehyde dehydrogenase, EC 1.2.1.18
   CoA + Malonate semialdehyde + NAD+ + 0.914317 prot_pool => Acetyl-CoA + CO2 + NADH  (cytosol)
   Genes: Cgl0295

405. methylmalonate-semialdehyde dehydrogenase, EC 1.2.1.27
   2-Methyl-3-oxopropanoate + CoA + H2O + NAD+ + 13.5465 prot_pool => Bicarbonate + NADH + Propanoyl-CoA  (cytosol)
   Genes: Cgl0160

406. methylmalonate-semialdehyde dehydrogenase, EC 1.2.1.27
   2-Methyl-3-oxopropanoate + CoA + H2O + NAD+ + 6.33788 prot_pool => Bicarbonate + NADH + Propanoyl-CoA  (cytosol)
   Genes: Cgl0295

407. NAD diphosphatase, EC 3.6.1.22
   H2O + NAD+ + 0.004868 prot_pool => AMP + 2 H+ + NMN  (cytosol)
   Genes: Cgl0778

408. NAD diphosphatase, EC 3.6.1.22
   H2O + NAD+ + 0.0139086 prot_pool => AMP + 2 H+ + NMN  (cytosol)
   Genes: Cgl1244

409. NADPH Quinone Reductase (Ubiquinone-8), EC 1.6.99.6
   H+ + NADPH + Ubiquinone-8 + 0.740266 prot_pool => NADP+ + Ubiquinol-8  (cytosol)
   Genes: Cgl1572

410. NADPH Quinone Reductase (Ubiquinone-8), EC 1.6.99.6
   H+ + NADPH + Ubiquinone-8 + 0.254572 prot_pool => NADP+ + Ubiquinol-8  (cytosol)
   Genes: Cgl2537

411. NADPH Quinone Reductase (Ubiquinone-8), EC 1.6.99.6
   H+ + NADPH + Ubiquinone-8 + 0.52239 prot_pool => NADP+ + Ubiquinol-8  (cytosol)
   Genes: Cgl3004

412. NADPH Quinone Reductase (Ubiquinone-8), EC 1.6.99.6
   H+ + NADPH + Ubiquinone-8 + 0.267337 prot_pool => NADP+ + Ubiquinol-8  (cytosol)
   Genes: Cgl0203

413. NADPH Quinone Reductase (Menaquinone-8), EC 1.6.99.6
   H+ + Menaquinone 8 + NADPH + 0.740266 prot_pool => Menaquinol 8 + NADP+  (cytosol)
   Genes: Cgl1572

414. NADPH Quinone Reductase (Menaquinone-8), EC 1.6.99.6
   H+ + Menaquinone 8 + NADPH + 0.254572 prot_pool => Menaquinol 8 + NADP+  (cytosol)
   Genes: Cgl2537

415. NADPH Quinone Reductase (Menaquinone-8), EC 1.6.99.6
   H+ + Menaquinone 8 + NADPH + 0.52239 prot_pool => Menaquinol 8 + NADP+  (cytosol)
   Genes: Cgl3004

416. NADPH Quinone Reductase (Menaquinone-8), EC 1.6.99.6
   H+ + Menaquinone 8 + NADPH + 0.267337 prot_pool => Menaquinol 8 + NADP+  (cytosol)
   Genes: Cgl0203

417. NADPH Quinone Reductase (2-Demethylmenaquinone-8), EC 1.6.99.6
   2-Demethylmenaquinone 8 + H+ + NADPH + 0.740266 prot_pool => 2-Demethylmenaquinol 8 + NADP+  (cytosol)
   Genes: Cgl1572

418. NADPH Quinone Reductase (2-Demethylmenaquinone-8), EC 1.6.99.6
   2-Demethylmenaquinone 8 + H+ + NADPH + 0.254572 prot_pool => 2-Demethylmenaquinol 8 + NADP+  (cytosol)
   Genes: Cgl2537

419. NADPH Quinone Reductase (2-Demethylmenaquinone-8), EC 1.6.99.6
   2-Demethylmenaquinone 8 + H+ + NADPH + 0.52239 prot_pool => 2-Demethylmenaquinol 8 + NADP+  (cytosol)
   Genes: Cgl3004

420. NADPH Quinone Reductase (2-Demethylmenaquinone-8), EC 1.6.99.6
   2-Demethylmenaquinone 8 + H+ + NADPH + 0.267337 prot_pool => 2-Demethylmenaquinol 8 + NADP+  (cytosol)
   Genes: Cgl0203

421. NADP phosphatase
   H2O + NADP+ + 0.0121517 prot_pool => NAD+ + Phosphate  (cytosol)
   Genes: Cgl0299

422. NADP phosphatase
   H2O + NADP+ + 0.0133755 prot_pool => NAD+ + Phosphate  (cytosol)
   Genes: Cgl0415

423. NADP phosphatase
   H2O + NADP+ + 1.59488 prot_pool => NAD+ + Phosphate  (cytosol)
   Genes: Cgl1153

424. NADH:flavorubredoxin oxidoreductase
   H+ + NADH + 2 Nitric oxide + 0.117814 prot_pool => H2O + Nitrous oxide + NAD+  (cytosol)
   Genes: Cgl2709

425. NADH:flavorubredoxin oxidoreductase
   H+ + NADH + 2 Nitric oxide + 0.0218129 prot_pool => H2O + Nitrous oxide + NAD+  (cytosol)
   Genes: Cgl0100

426. pantothenate synthase, EC 6.3.2.1
   beta-Alanine + ATP + (R)-Pantoate + 4.88366 prot_pool => AMP + H+ + (R)-Pantothenate + Diphosphate  (cytosol)
   Genes: Cgl0113

427. pantothenate synthase, EC 6.3.2.1
   beta-Alanine + ATP + (R)-Pantoate + 2.29281 prot_pool => AMP + H+ + (R)-Pantothenate + Diphosphate  (cytosol)
   Genes: Cgl2688

428. Phosphoglycolate phosphatase, EC 3.1.3.18
   2-Phosphoglycolate + H2O + 0.0235607 prot_pool => Glycolate + Phosphate  (cytosol)
   Genes: Cgl2239

429. glycolate oxidase, EC 1.1.3.15
   Glycolate + O2 + 0.912028 prot_pool => Glyoxylate + Hydrogen peroxide  (cytosol)
   Genes: Cgl2315

430. Phosphoglycolate phosphatase, EC 3.1.3.18
   2-Phosphoglycolate + H2O + 0.0237985 prot_pool => Glycolate + Phosphate  (cytosol)
   Genes: Cgl1462

431. Phosphonate hydrogenase, EC 3.1.3.1
   H2O + Phosphonate + 0.000498596 prot_pool => H2 + Phosphate  (cytosol)
   Genes: Cgl2457

432. pyruvate kinase, EC 2.7.1.40
   ADP + H+ + Phosphoenolpyruvate + 0.0225157 prot_pool => ATP + Pyruvate  (cytosol)
   Genes: Cgl2089

433. pyruvate kinase, EC 2.7.1.40
   ADP + H+ + Phosphoenolpyruvate + 2.91453 prot_pool => ATP + Pyruvate  (cytosol)
   Genes: Cgl2910

434. Seryl-tRNA synthetase, EC 6.1.1.11
   ATP + L-Serine + tRNA(Ser) + 3.68825 prot_pool => AMP + Diphosphate + L-Seryl-tRNA(Ser)  (cytosol)
   Genes: Cgl2893 and cgtRNA_3534

435. Seryl-tRNA synthetase, EC 6.1.1.11
   ATP + L-Serine + tRNA(Ser) => AMP + Diphosphate + L-Seryl-tRNA(Ser)  (cytosol)
   Genes: cgtRNA_3535

436. Seryl-tRNA synthetase, EC 6.1.1.11
   ATP + L-Serine + tRNA(Ser) => AMP + Diphosphate + L-Seryl-tRNA(Ser)  (cytosol)
   Genes: cgtRNA_3538

437. Seryl-tRNA synthetase, EC 6.1.1.11
   ATP + L-Serine + tRNA(Ser) => AMP + Diphosphate + L-Seryl-tRNA(Ser)  (cytosol)
   Genes: cgtRNA_3579

438. sulfite reductase, EC 1.8.7.1
   Oxidized ferredoxin + 3 H2O + Hydrogen sulfide + 0.0720085 prot_pool => 6 Reduced ferredoxin + 6 H+ + Sulfite  (cytosol)
   Genes: Cgl2817

439. SO3TRDRD
   Adenosine 5'-phosphosulfate + Reduced thioredoxin => AMP + 2 H+ + Sulfite + Oxidized thioredoxin  (cytosol)

440. succinate-semialdehyde dehydrogenase (NADP), EC 1.2.1.16
   H2O + NADP+ + Succinic semialdehyde + 0.636369 prot_pool => 2 H+ + NADPH + Succinate  (cytosol)
   Genes: Cgl0051

441. succinate-semialdehyde dehydrogenase (NADP), EC 1.2.1.16
   H2O + NADP+ + Succinic semialdehyde + 0.586259 prot_pool => 2 H+ + NADPH + Succinate  (cytosol)
   Genes: Cgl0480

442. succinate-semialdehyde dehydrogenase (NADP), EC 1.2.1.16
   H2O + NADP+ + Succinic semialdehyde + 0.686824 prot_pool => 2 H+ + NADPH + Succinate  (cytosol)
   Genes: Cgl2713

443. dTDPglucose 4,6-dehydratase, EC 4.2.1.46
   dTDPglucose + 1.90119 prot_pool => dTDP-4-dehydro-6-deoxy-D-glucose + H2O  (cytosol)
   Genes: Cgl0323

444. dTDP-4-dehydrorhamnose 3,5-epimerase, EC 5.1.3.13
   dTDP-4-dehydro-6-deoxy-D-glucose + 0.350093 prot_pool => dTDP-4-dehydro-6-deoxy-L-mannose  (cytosol)
   Genes: Cgl0333

445. dTDPglucose 4,6-dehydratase, EC 4.2.1.46
   dTDPglucose + 2.37897 prot_pool => dTDP-4-dehydro-6-deoxy-D-glucose + H2O  (cytosol)
   Genes: Cgl0334

446. dTDPglucose 4,6-dehydratase, EC 4.2.1.46
   dTDPglucose + 3.72783 prot_pool => dTDP-4-dehydro-6-deoxy-D-glucose + H2O  (cytosol)
   Genes: Cgl0347

447. tetrahydrodipicolinate succinylase
   H2O + Succinyl-CoA + 2,3,4,5-Tetrahydrodipicolinate + 0.601273 prot_pool => CoA + N-Succinyl-2-L-amino-6-oxoheptanedioate  (cytosol)
   Genes: Cgl1106

448. tetrahydrodipicolinate succinylase
   H2O + Succinyl-CoA + 2,3,4,5-Tetrahydrodipicolinate + 0.592009 prot_pool => CoA + N-Succinyl-2-L-amino-6-oxoheptanedioate  (cytosol)
   Genes: Cgl1108

449. L-threonine deaminase, EC 4.3.1.19
   L-Threonine + 2.85893e-05 prot_pool => 2-Oxobutanoate + Ammonium  (cytosol)
   Genes: Cgl0978

450. L-threonine deaminase, EC 4.3.1.19
   L-Threonine + 0.000166121 prot_pool => 2-Oxobutanoate + Ammonium  (cytosol)
   Genes: Cgl2127

451. Threonyl-tRNA synthetase, EC 6.1.1.3
   ATP + L-Threonine + tRNA(Thr) + 0.479142 prot_pool => AMP + Diphosphate + L-Threonyl-tRNA(Thr)  (cytosol)
   Genes: Cgl1671 and cgtRNA_3541

452. Threonyl-tRNA synthetase, EC 6.1.1.3
   ATP + L-Threonine + tRNA(Thr) => AMP + Diphosphate + L-Threonyl-tRNA(Thr)  (cytosol)
   Genes: cgtRNA_3543

453. Threonyl-tRNA synthetase, EC 6.1.1.3
   ATP + L-Threonine + tRNA(Thr) => AMP + Diphosphate + L-Threonyl-tRNA(Thr)  (cytosol)
   Genes: cgtRNA_3544

454. Threonyl-tRNA synthetase, EC 6.1.1.3
   ATP + L-Threonine + tRNA(Thr) => AMP + Diphosphate + L-Threonyl-tRNA(Thr)  (cytosol)
   Genes: cgtRNA_3586

455. thiamine-phosphate diphosphorylase, EC 2.5.1.3
   2-Methyl-4-amino-5-hydroxymethylpyrimidine diphosphate + 4-Methyl-5-(2-phosphoethyl)-thiazole + H+ + 5.73064 prot_pool => Diphosphate + Thiamin monophosphate  (cytosol)
   Genes: Cgl1463

456. thiamine-phosphate diphosphorylase, EC 2.5.1.3
   2-Methyl-4-amino-5-hydroxymethylpyrimidine diphosphate + 4-Methyl-5-(2-phosphoethyl)-thiazole + H+ + 1.64955 prot_pool => Diphosphate + Thiamin monophosphate  (cytosol)
   Genes: Cgl2038

457. thiamine-phosphate diphosphorylase, EC 2.5.1.3
   2-Methyl-4-amino-5-hydroxymethylpyrimidine diphosphate + 4-Methyl-5-(2-phosphoethyl)-thiazole + H+ + 1.41635 prot_pool => Diphosphate + Thiamin monophosphate  (cytosol)
   Genes: Cgl0097

458. uroporphyrinogen methyltransferase, EC 2.1.1.107
   2 S-Adenosyl-L-methionine + Uroporphyrinogen + 0.463984 prot_pool => 2 S-Adenosyl-L-homocysteine + dihydrosirohydrochlorin（precorrin 2） + H+  (cytosol)
   Genes: Cgl0429

459. uroporphyrinogen methyltransferase, EC 2.1.1.107
   2 S-Adenosyl-L-methionine + Uroporphyrinogen + 0.191725 prot_pool => 2 S-Adenosyl-L-homocysteine + dihydrosirohydrochlorin（precorrin 2） + H+  (cytosol)
   Genes: Cgl1998

460. uracil phosphoribosyltransferase, EC 2.4.2.9
   5-Phospho-alpha-D-ribose 1-diphosphate + Uracil + 1.02564 prot_pool => Diphosphate + UMP  (cytosol)
   Genes: Cgl0684

461. uracil phosphoribosyltransferase, EC 2.4.2.9
   5-Phospho-alpha-D-ribose 1-diphosphate + Uracil + 0.954098 prot_pool => Diphosphate + UMP  (cytosol)
   Genes: Cgl1613

462. urea amidohydrolase, EC 3.5.1.5
   H2O + Urea + 0.00424042 prot_pool => CO2 + 2 Ammonium  (cytosol)
   Genes: Cgl0084 and Cgl0085 and Cgl0086

463. tungsten pterin cofactor synthase
   2 H+ + Adenylated molybdopterin + tungstate + 4.73622 prot_pool => AMP + Cu2+ + H2O + Tungsten binding cofactor  (cytosol)
   Genes: Cgl0212

464. tungsten bispterin cofactor synthase
   Adenylated molybdopterin + Tungsten binding cofactor + 4.73622 prot_pool => AMP + Tungsten bispterin cofactor + Cu2+  (cytosol)
   Genes: Cgl0212

465. tungsten bispterin cofactor synthase
   Adenylated molybdopterin + Tungsten binding cofactor + 4.909 prot_pool => AMP + Tungsten bispterin cofactor + Cu2+  (cytosol)
   Genes: Cgl0883

466. tungsten bispterin cofactor synthase
   Adenylated molybdopterin + Tungsten binding cofactor + 4.67067 prot_pool => AMP + Tungsten bispterin cofactor + Cu2+  (cytosol)
   Genes: Cgl1196

467. tungsten pterin cofactor synthase
   2 H+ + Adenylated molybdopterin + tungstate + 4.909 prot_pool => AMP + Cu2+ + H2O + Tungsten binding cofactor  (cytosol)
   Genes: Cgl0883

468. tungsten pterin cofactor synthase
   2 H+ + Adenylated molybdopterin + tungstate + 4.67067 prot_pool => AMP + Cu2+ + H2O + Tungsten binding cofactor  (cytosol)
   Genes: Cgl1196

469. Xanthosine hydrolase, EC 3.2.2.8
   H2O + Xanthosine + 0.21813 prot_pool => D-Ribose + Xanthine  (cytosol)
   Genes: Cgl1391

470. Xanthosine hydrolase, EC 3.2.2.8
   H2O + Xanthosine + 0.364006 prot_pool => D-Ribose + Xanthine  (cytosol)
   Genes: Cgl1178

471. Xanthosine hydrolase, EC 3.2.2.8
   H2O + Xanthosine + 0.189169 prot_pool => D-Ribose + Xanthine  (cytosol)
   Genes: Cgl2793

472. alcohol dehydrogenase (ethanol), EC 1.1.1.1
   Ethanol + NAD+ + 0.00340852 prot_pool => Acetaldehyde + H+ + NADH  (cytosol)
   Genes: Cgl2807

473. alcohol dehydrogenase (ethanol) (reversible), EC 1.1.1.1
   Acetaldehyde + H+ + NADH + 0.00292159 prot_pool => Ethanol + NAD+  (cytosol)
   Genes: Cgl2807

474. alcohol dehydrogenase (ethanol), EC 1.1.1.1
   Ethanol + NAD+ + 0.00328972 prot_pool => Acetaldehyde + H+ + NADH  (cytosol)
   Genes: Cgl0222

475. alcohol dehydrogenase (ethanol) (reversible), EC 1.1.1.1
   Acetaldehyde + H+ + NADH + 0.00281976 prot_pool => Ethanol + NAD+  (cytosol)
   Genes: Cgl0222

476. L-arabinose isomerase, EC 5.3.1.4
   L-Arabinose + 0.000566569 prot_pool => rbl-L  (cytosol)
   Genes: Cgl1023

477. L-arabinose isomerase (reversible), EC 5.3.1.4
   rbl-L + 0.000566569 prot_pool => L-Arabinose  (cytosol)
   Genes: Cgl1023

478. L-arabinose isomerase, EC 5.3.1.4
   L-Arabinose + 0.0030949 prot_pool => rbl-L  (cytosol)
   Genes: Cgl3006

479. L-arabinose isomerase (reversible), EC 5.3.1.4
   rbl-L + 0.0030949 prot_pool => L-Arabinose  (cytosol)
   Genes: Cgl3006

480. hydroxypyruvate isomerase, EC 5.3.1.22
   Hydroxypyruvate + 0.000559799 prot_pool => 2-Hydroxy-3-oxopropanoate  (cytosol)
   Genes: Cgl2109

481. hydroxypyruvate isomerase (reversible), EC 5.3.1.22
   2-Hydroxy-3-oxopropanoate + 0.000559799 prot_pool => Hydroxypyruvate  (cytosol)
   Genes: Cgl2109

482. hydroxypyruvate isomerase, EC 5.3.1.22
   Hydroxypyruvate + 0.000558611 prot_pool => 2-Hydroxy-3-oxopropanoate  (cytosol)
   Genes: Cgl2471

483. hydroxypyruvate isomerase (reversible), EC 5.3.1.22
   2-Hydroxy-3-oxopropanoate + 0.000558611 prot_pool => Hydroxypyruvate  (cytosol)
   Genes: Cgl2471

484. mannose-1-phosphate guanylyltransferase, EC 2.7.7.13
   GTP + D-Mannose 1-phosphate + 0.0525126 prot_pool => GDP-D-mannose + Diphosphate  (cytosol)
   Genes: Cgl0742

485. mannose-1-phosphate guanylyltransferase (reversible), EC 2.7.7.13
   GDP-D-mannose + Diphosphate + 0.0525126 prot_pool => GTP + D-Mannose 1-phosphate  (cytosol)
   Genes: Cgl0742

486. phosphomannomutase, EC 5.4.2.8
   D-Mannose 1-phosphate + 3.95076 prot_pool => D-Mannose 6-phosphate  (cytosol)
   Genes: Cgl0687

487. phosphomannomutase (reversible), EC 5.4.2.8
   D-Mannose 6-phosphate + 0.128861 prot_pool => D-Mannose 1-phosphate  (cytosol)
   Genes: Cgl0687

488. phosphomannomutase, EC 5.4.2.8
   D-Mannose 1-phosphate + 3.08176 prot_pool => D-Mannose 6-phosphate  (cytosol)
   Genes: Cgl0746

489. phosphomannomutase (reversible), EC 5.4.2.8
   D-Mannose 6-phosphate + 0.100517 prot_pool => D-Mannose 1-phosphate  (cytosol)
   Genes: Cgl0746

490. 2-methylcitrate dehydratase, EC 4.2.1.79
   2-Methylcitrate + 10.8212 prot_pool => cis-2-Methylaconitate + H2O  (cytosol)
   Genes: Cgl0657

491. 2-methylcitrate dehydratase (reversible), EC 4.2.1.79
   cis-2-Methylaconitate + H2O + 10.8212 prot_pool => 2-Methylcitrate  (cytosol)
   Genes: Cgl0657

492. 2-methylcitrate dehydratase, EC 4.2.1.79
   2-Methylcitrate + 10.7464 prot_pool => cis-2-Methylaconitate + H2O  (cytosol)
   Genes: Cgl0694

493. 2-methylcitrate dehydratase (reversible), EC 4.2.1.79
   cis-2-Methylaconitate + H2O + 10.7464 prot_pool => 2-Methylcitrate  (cytosol)
   Genes: Cgl0694

494. 2-methylcitrate dehydratase, EC 4.2.1.79
   2-Methylcitrate + 9.62514 prot_pool => cis-2-Methylaconitate + H2O  (cytosol)
   Genes: Cgl2538

495. 2-methylcitrate dehydratase (reversible), EC 4.2.1.79
   cis-2-Methylaconitate + H2O + 9.62514 prot_pool => 2-Methylcitrate  (cytosol)
   Genes: Cgl2538

496. phosphoglycerate mutase, EC 5.4.2.12
   3-Phospho-D-glycerate + 0.0147881 prot_pool => D-Glycerate 2-phosphate  (cytosol)
   Genes: Cgl1058

497. phosphoglycerate mutase (reversible), EC 5.4.2.12
   D-Glycerate 2-phosphate + 0.0147881 prot_pool => 3-Phospho-D-glycerate  (cytosol)
   Genes: Cgl1058

498. phosphoglycerate mutase, EC 5.4.2.12
   3-Phospho-D-glycerate + 0.0261066 prot_pool => D-Glycerate 2-phosphate  (cytosol)
   Genes: Cgl2236

499. phosphoglycerate mutase (reversible), EC 5.4.2.12
   D-Glycerate 2-phosphate + 0.0261066 prot_pool => 3-Phospho-D-glycerate  (cytosol)
   Genes: Cgl2236

500. phosphoglycerate mutase, EC 5.4.2.12
   3-Phospho-D-glycerate + 0.0168088 prot_pool => D-Glycerate 2-phosphate  (cytosol)
   Genes: Cgl2350

501. phosphoglycerate mutase (reversible), EC 5.4.2.12
   D-Glycerate 2-phosphate + 0.0168088 prot_pool => 3-Phospho-D-glycerate  (cytosol)
   Genes: Cgl2350

502. phosphoglycerate mutase, EC 5.4.2.12
   3-Phospho-D-glycerate => D-Glycerate 2-phosphate  (cytosol)
   Genes: cg3506

503. phosphoglycerate mutase (reversible), EC 5.4.2.12
   D-Glycerate 2-phosphate => 3-Phospho-D-glycerate  (cytosol)
   Genes: cg3506

504. phosphoglycerate mutase, EC 5.4.2.12
   3-Phospho-D-glycerate + 0.0174386 prot_pool => D-Glycerate 2-phosphate  (cytosol)
   Genes: Cgl0402

505. phosphoglycerate mutase (reversible), EC 5.4.2.12
   D-Glycerate 2-phosphate + 0.0174386 prot_pool => 3-Phospho-D-glycerate  (cytosol)
   Genes: Cgl0402

506. shikimate dehydrogenase, EC 1.1.1.25
   3-Dehydroshikimate + H+ + NADPH + 0.0243761 prot_pool => NADP+ + Shikimate  (cytosol)
   Genes: Cgl1132

507. shikimate dehydrogenase (reversible), EC 1.1.1.25
   NADP+ + Shikimate + 0.0342723 prot_pool => 3-Dehydroshikimate + H+ + NADPH  (cytosol)
   Genes: Cgl1132

508. shikimate dehydrogenase, EC 1.1.1.25
   3-Dehydroshikimate + H+ + NADPH + 0.0247425 prot_pool => NADP+ + Shikimate  (cytosol)
   Genes: Cgl1629

509. shikimate dehydrogenase (reversible), EC 1.1.1.25
   NADP+ + Shikimate + 0.0347875 prot_pool => 3-Dehydroshikimate + H+ + NADPH  (cytosol)
   Genes: Cgl1629